One subsystem of 76859.52 (emmamglass/PATHGENN), a genome-scale metabolic model of Fusobacterium animalis: 5 reactions and 8 genes.
The model file names no subsystems; reactions are grouped by the subsystem or pathway that their identifiers have in BiGG, VMH, KEGG or MetaCyc, so a group may be only a fragment of its pathway.
Identifiers like fus:HMPREF0409_01384 are KEGG genes, often of other species, which seem to stand in for this genome's matching genes.

1. 3-hydroxy-5-oxohexanoyl-CoA:acetate CoA-transferase, EC 2.8.3.-, 2.8.3.8
   3-Hydroxy-5-oxohexanoate + Acetyl-CoA <-> 3-Hydroxy-5-oxohexanoyl-CoA + Acetate  (cytosol)
   Genes: fus:HMPREF0409_01384 or fus:HMPREF0409_01385

2. 4-Nitrophenylphosphatase, EC 3.1.3.1, 3.1.3.2, 3.1.3.41
   4-Nitrophenyl phosphate + H2O <-> PNP + Phosphate  (cytosol)
   Genes: fne:FSDG_00210 or fus:HMPREF0409_02023

3. (S)-2-Hydroxy-2-Phenylacetate:Acceptor 2-Oxidoreductase, EC 1.1.99.31
   (S)-Mandelate + FMN <-> FMNH2 + Benzoylformate  (cytosol)
   Genes: bhm:D558_0941

4. Acylamide aminohydrolase, EC 3.5.1.4
   Benzamide + H2O -> NH3 + Benzoate  (cytosol)
   Genes: vei:Veis_0353 or lagg:B0E33_10030

5. vanillin:NAD oxidoreductase, EC 1.2.1.67
   Vanillin + H2O + NAD <-> Vanillate + NADH + 2 H+  (cytosol)
   Genes: phr:C6569_00880

Genes: fus:HMPREF0409_01384, fus:HMPREF0409_01385, fne:FSDG_00210, fus:HMPREF0409_02023, bhm:D558_0941, vei:Veis_0353, lagg:B0E33_10030, phr:C6569_00880

Subsystem: Aminobenzoate degradation